Transport in an organism or community that the file does not name (part 77 of 110)
Subsystem of modelKMX_EST (edkerk/pcSecYeastSpecies), a genome-scale metabolic model of an organism or community that the file does not name. It holds 21473 reactions and 269 genes.
The model file names no subsystems; reactions are grouped by the subsystem or pathway that their identifiers have in BiGG, VMH, KEGG or MetaCyc, so a group may be only a fragment of its pathway.

13905. r_1023_complex_formation
   KLMA_80238_folding [cell envelope] → r 1023 complex [cytoplasm]

13906. r_1024_1_complex_formation
   KLMA_80238_folding [cell envelope] → r 1024 1 complex [cytoplasm]

13907. KLMA_80273_Post_translation_PSTA_sec_BIP_NEFS_complex
   14 ATP [cytoplasm] + 14 H2O [cytoplasm] + KLMA 80273 translocate 3 [cytoplasm] → 14 H+ [cytoplasm] + 14 ADP [cytoplasm] + 14 phosphate [cytoplasm] + KLMA_80273 [endoplasmic reticulum]

13908. KLMA_80273_Survaliancecplx formation of misfoled protein_Yos9p_Hrd1p_Hrd3p (KLMA_80273_ERADL_sec_Sbh1p_Sss1p_Ssh1p_Cdc48p_Ubx2p_Ufd1p_Npl4p_complex)
   8 Ubiquitin for Transfer [cytoplasm] + KLMA_80273_misf_G5 [endoplasmic reticulum] → 8 Ubiquitin [cytoplasm] + KLMA 80273 misf G6 [cytoplasm]

13909. KLMA 80273 mature LDSV Arf1p Sec3p Sec5p Sec6p Sec8p Sec10p Sec15p Exo70p Exo84p Sec4p Chc1p Clc1p (KLMA_80273_LDSV_sec_Arf1p_Sec3p_Sec5p_Sec6p_Sec8p_Sec10p_Sec15p_Exo70p_Exo84p_Sec4p_Chc1p_Clc1p_complex)
   H2O [cytoplasm] + GTP [cytoplasm] + KLMA 80273 mature[Golgi] [Golgi] → H+ [cytoplasm] + phosphate [cytoplasm] + GDP [cytoplasm] + KLMA_80273_folding [cell envelope]

13910. r_1321_7_fwd_complex_formation
   KLMA_80273_folding [cell envelope] → r 1321 7 fwd complex [cytoplasm]

13911. r_1321_7_rvs_complex_formation
   KLMA_80273_folding [cell envelope] → r 1321 7 rvs complex [cytoplasm]

13912. r_1323_7_fwd_complex_formation
   KLMA_80273_folding [cell envelope] → r 1323 7 fwd complex [cytoplasm]

13913. r_1323_7_rvs_complex_formation
   KLMA_80273_folding [cell envelope] → r 1323 7 rvs complex [cytoplasm]

13914. r_1324_7_fwd_complex_formation
   KLMA_80273_folding [cell envelope] → r 1324 7 fwd complex [cytoplasm]

13915. r_1324_7_rvs_complex_formation
   KLMA_80273_folding [cell envelope] → r 1324 7 rvs complex [cytoplasm]

13916. r_1331_7_fwd_complex_formation
   KLMA_80273_folding [cell envelope] → r 1331 7 fwd complex [cytoplasm]

13917. r_1331_7_rvs_complex_formation
   KLMA_80273_folding [cell envelope] → r 1331 7 rvs complex [cytoplasm]

13918. r_1334_7_fwd_complex_formation
   KLMA_80273_folding [cell envelope] → r 1334 7 fwd complex [cytoplasm]

13919. r_1334_7_rvs_complex_formation
   KLMA_80273_folding [cell envelope] → r 1334 7 rvs complex [cytoplasm]

13920. r_1335_7_fwd_complex_formation
   KLMA_80273_folding [cell envelope] → r 1335 7 fwd complex [cytoplasm]

13921. r_1335_7_rvs_complex_formation
   KLMA_80273_folding [cell envelope] → r 1335 7 rvs complex [cytoplasm]

13922. r_1336_7_fwd_complex_formation
   KLMA_80273_folding [cell envelope] → r 1336 7 fwd complex [cytoplasm]

13923. r_1336_7_rvs_complex_formation
   KLMA_80273_folding [cell envelope] → r 1336 7 rvs complex [cytoplasm]

13924. r_1337_7_fwd_complex_formation
   KLMA_80273_folding [cell envelope] → r 1337 7 fwd complex [cytoplasm]

13925. r_1337_7_rvs_complex_formation
   KLMA_80273_folding [cell envelope] → r 1337 7 rvs complex [cytoplasm]

13926. r_1338_7_fwd_complex_formation
   KLMA_80273_folding [cell envelope] → r 1338 7 fwd complex [cytoplasm]

13927. r_1338_7_rvs_complex_formation
   KLMA_80273_folding [cell envelope] → r 1338 7 rvs complex [cytoplasm]

13928. r_1339_7_fwd_complex_formation
   KLMA_80273_folding [cell envelope] → r 1339 7 fwd complex [cytoplasm]

13929. r_1339_7_rvs_complex_formation
   KLMA_80273_folding [cell envelope] → r 1339 7 rvs complex [cytoplasm]

13930. r_1343_7_fwd_complex_formation
   KLMA_80273_folding [cell envelope] → r 1343 7 fwd complex [cytoplasm]

13931. r_1343_7_rvs_complex_formation
   KLMA_80273_folding [cell envelope] → r 1343 7 rvs complex [cytoplasm]

13932. r_1344_7_fwd_complex_formation
   KLMA_80273_folding [cell envelope] → r 1344 7 fwd complex [cytoplasm]

13933. r_1344_7_rvs_complex_formation
   KLMA_80273_folding [cell envelope] → r 1344 7 rvs complex [cytoplasm]

13934. r_1350_7_fwd_complex_formation
   KLMA_80273_folding [cell envelope] → r 1350 7 fwd complex [cytoplasm]

13935. r_1350_7_rvs_complex_formation
   KLMA_80273_folding [cell envelope] → r 1350 7 rvs complex [cytoplasm]

13936. r_1355_7_fwd_complex_formation
   KLMA_80273_folding [cell envelope] → r 1355 7 fwd complex [cytoplasm]

13937. r_1355_7_rvs_complex_formation
   KLMA_80273_folding [cell envelope] → r 1355 7 rvs complex [cytoplasm]

13938. r_1380_7_fwd_complex_formation
   KLMA_80273_folding [cell envelope] → r 1380 7 fwd complex [cytoplasm]

13939. r_1380_7_rvs_complex_formation
   KLMA_80273_folding [cell envelope] → r 1380 7 rvs complex [cytoplasm]

13940. r_1381_7_fwd_complex_formation
   KLMA_80273_folding [cell envelope] → r 1381 7 fwd complex [cytoplasm]

13941. r_1381_7_rvs_complex_formation
   KLMA_80273_folding [cell envelope] → r 1381 7 rvs complex [cytoplasm]

13942. r_1382_8_fwd_complex_formation
   KLMA_80273_folding [cell envelope] → r 1382 8 fwd complex [cytoplasm]

13943. r_1382_8_rvs_complex_formation
   KLMA_80273_folding [cell envelope] → r 1382 8 rvs complex [cytoplasm]

13944. r_1383_2_fwd_complex_formation
   KLMA_80273_folding [cell envelope] → r 1383 2 fwd complex [cytoplasm]

13945. r_1383_2_rvs_complex_formation
   KLMA_80273_folding [cell envelope] → r 1383 2 rvs complex [cytoplasm]

13946. r_1390_7_fwd_complex_formation
   KLMA_80273_folding [cell envelope] → r 1390 7 fwd complex [cytoplasm]

13947. r_1390_7_rvs_complex_formation
   KLMA_80273_folding [cell envelope] → r 1390 7 rvs complex [cytoplasm]

13948. r_1392_7_fwd_complex_formation
   KLMA_80273_folding [cell envelope] → r 1392 7 fwd complex [cytoplasm]

13949. r_1392_7_rvs_complex_formation
   KLMA_80273_folding [cell envelope] → r 1392 7 rvs complex [cytoplasm]

13950. r_1398_7_fwd_complex_formation
   KLMA_80273_folding [cell envelope] → r 1398 7 fwd complex [cytoplasm]

13951. r_1398_7_rvs_complex_formation
   KLMA_80273_folding [cell envelope] → r 1398 7 rvs complex [cytoplasm]

13952. r_1426_6_fwd_complex_formation
   KLMA_80273_folding [cell envelope] → r 1426 6 fwd complex [cytoplasm]

13953. r_1426_6_rvs_complex_formation
   KLMA_80273_folding [cell envelope] → r 1426 6 rvs complex [cytoplasm]

13954. r_1434_6_fwd_complex_formation
   KLMA_80273_folding [cell envelope] → r 1434 6 fwd complex [cytoplasm]

13955. r_1434_6_rvs_complex_formation
   KLMA_80273_folding [cell envelope] → r 1434 6 rvs complex [cytoplasm]

13956. r_1562_7_fwd_complex_formation
   KLMA_80273_folding [cell envelope] → r 1562 7 fwd complex [cytoplasm]

13957. r_1562_7_rvs_complex_formation
   KLMA_80273_folding [cell envelope] → r 1562 7 rvs complex [cytoplasm]

13958. r_1568_7_fwd_complex_formation
   KLMA_80273_folding [cell envelope] → r 1568 7 fwd complex [cytoplasm]

13959. r_1568_7_rvs_complex_formation
   KLMA_80273_folding [cell envelope] → r 1568 7 rvs complex [cytoplasm]

13960. KLMA_80276 Signal peptidase (KLMA_80276_co_translation_TC_sec_SPC_complex)
   H2O [cytoplasm] + KLMA 80276 translocate 3 [cytoplasm] → KLMA_80276 [endoplasmic reticulum] + KLMA_80276_sp [endoplasmic reticulum]

13961. KLMA_80276_ERNG_NG_OSTC_complex ER N-glycosylation (KLMA_80276_ERNG_NG_sec_OSTC_complex)
   3 Glucose(3)Mannose(9)GlucoseNAc(2)-PP-dolichol [endoplasmic reticulum] + KLMA_80276 [endoplasmic reticulum] → 3 dolichyl phosphate[endoplasmic reticulum] + KLMA_80276_G3M9 [endoplasmic reticulum]

13962. KLMA_80276_export sp to cytosol (KLMA_80276_export_sp_to_c)
   KLMA_80276_sp [endoplasmic reticulum] → KLMA 80276 sp [cytoplasm]

13963. KLMA_80276_M9_Survaliancecplx formation of misfoled protein_Yos9p_Hrd1p_Hrd3p (KLMA_80276_ERADL_sec_Sbh1p_Sss1p_Ssh1p_Cdc48p_Ubx2p_Ufd1p_Npl4p_complex)
   8 Ubiquitin for Transfer [cytoplasm] + KLMA_80276_M9_misf_G5 [endoplasmic reticulum] → 8 Ubiquitin [cytoplasm] + KLMA 80276 M9 misf G6 [cytoplasm]

13964. KLMA 80276 M9 ERAD sec Dsk2p Rad23p Png1p Uba1p complex (KLMA_80276_ERAD7A_sec_Dsk2p_Rad23p_Png1p_Uba1p_complex)
   KLMA 80276 M9 misf G6 [cytoplasm] → 6 N-acetyl-alpha-D-glucosamine 1-phosphate [cytoplasm] + 21 D-mannose [endoplasmic reticulum] + KLMA 80276 misfolding [cytoplasm]

13965. KLMA 80276 M8 GNG G4 mature LDSV Arf1p Sec3p Sec5p Sec6p Sec8p Sec10p Sec15p Exo70p Exo84p Sec4p Chc1p Clc1p (KLMA_80276_LDSV_sec_Arf1p_Sec3p_Sec5p_Sec6p_Sec8p_Sec10p_Sec15p_Exo70p_Exo84p_Sec4p_Chc1p_Clc1p_complex)
   H2O [cytoplasm] + GTP [cytoplasm] + KLMA 80276 M8 GNG G4 mature[Golgi] [Golgi] → H+ [cytoplasm] + phosphate [cytoplasm] + GDP [cytoplasm] + KLMA_80276_folding [cell envelope]

13966. r_0319_complex_formation
   KLMA_80276_folding [cell envelope] → r 0319 complex [cytoplasm]

13967. KLMA_80292 Signal peptidase (KLMA_80292_co_translation_TC_sec_SPC_complex)
   H2O [cytoplasm] + KLMA 80292 translocate 3 [cytoplasm] → KLMA_80292 [endoplasmic reticulum] + KLMA_80292_sp [endoplasmic reticulum]

13968. KLMA_80292_ERNG_NG_OSTC_complex ER N-glycosylation (KLMA_80292_ERNG_NG_sec_OSTC_complex)
   Glucose(3)Mannose(9)GlucoseNAc(2)-PP-dolichol [endoplasmic reticulum] + KLMA_80292 [endoplasmic reticulum] → dolichyl phosphate[endoplasmic reticulum] + KLMA_80292_G3M9 [endoplasmic reticulum]

13969. KLMA_80292_export sp to cytosol (KLMA_80292_export_sp_to_c)
   KLMA_80292_sp [endoplasmic reticulum] → KLMA 80292 sp [cytoplasm]

13970. KLMA 80292 M9 ERADM sec Sbh1p Sss1p Ssh1p Cdc48p Ubx2p Ufd1p Npl4p complex (KLMA_80292_ERADM_sec_Sbh1p_Sss1p_Ssh1p_Cdc48p_Ubx2p_Ufd1p_Npl4p_complex)
   8 Ubiquitin for Transfer [cytoplasm] + KLMA_80292_M9_misf_G5 [endoplasmic reticulum] → 8 Ubiquitin [cytoplasm] + KLMA 80292 M9 misf G6 [cytoplasm]

13971. KLMA 80292 M9 ERAD sec Dsk2p Rad23p Png1p Uba1p complex (KLMA_80292_ERAD7A_sec_Dsk2p_Rad23p_Png1p_Uba1p_complex)
   KLMA 80292 M9 misf G6 [cytoplasm] → 2 N-acetyl-alpha-D-glucosamine 1-phosphate [cytoplasm] + 7 D-mannose [endoplasmic reticulum] + KLMA 80292 misfolding [cytoplasm]

13972. KLMA 80292 M8 GNG G4 mature GLER COPI formation Arf1p Gea1p Gea2p Rer1p Erd2p Cop1p Sec26p Sec27p Sec21p Ret2p Sec28p Ret3p (KLMA_80292_GLER_COPI_formation_sec_Arf1p_Gea1p_Gea2p_Rer1p_Erd2p_Cop1p_Sec26p_Sec27p_Sec21p_Ret2p_Sec28p_Ret3p_complex)
   2 H2O [cytoplasm] + 2 GTP [cytoplasm] + KLMA 80292 M8 GNG G4 mature[Golgi] [Golgi] → 2 H+ [cytoplasm] + 2 phosphate [cytoplasm] + 2 GDP [cytoplasm] + KLMA 80292 M8 GNG G4 mature COPI G1 [cytoplasm]

13973. KLMA 80292 M8 GNG G4 mature GLER COPI uncoating and fission Rer1p Ret2p Cop1p Sec27p Sec21p Bet1p (KLMA_80292_GLER_COPI_uncoating_and_fission_sec_Rer1p_Ret2p_Cop1p_Sec27p_Sec21p_Bet1p_complex)
   KLMA 80292 M8 GNG G4 mature COPI G1 [cytoplasm] → KLMA_80292_mature [endoplasmic reticulum]

13974. Importing KLMA_80296 into m (KLMA_80296_importing_m)
   KLMA 80296 peptide [cytoplasm] → KLMA 80296 peptide [mitochondrion]

13975. export KLMA_80296 subunit from m (KLMA_80296_subunit_export_m)
   KLMA 80296 subunit [mitochondrion] → KLMA 80296 subunit [cytoplasm]

13976. KLMA_80322 Signal peptidase (KLMA_80322_co_translation_TC_sec_SPC_complex)
   H2O [cytoplasm] + KLMA 80322 translocate 3 [cytoplasm] → KLMA_80322 [endoplasmic reticulum] + KLMA_80322_sp [endoplasmic reticulum]

13977. KLMA_80322_OG_EROG_Pmt2p_Pmt5p_Pmt1p_Pmt6p_Pmt4p_Pmt3p_complex ER O-glycosylation (KLMA_80322_OG_EROG_sec_Pmt2p_Pmt5p_Pmt1p_Pmt6p_Pmt4p_Pmt3p_complex)
   dolichyl D-mannosyl phosphate [endoplasmic reticulum] + KLMA_80322 [endoplasmic reticulum] → dolichyl phosphate[endoplasmic reticulum] + KLMA_80322_OG_M1 [endoplasmic reticulum]

13978. KLMA_80322_export sp to cytosol (KLMA_80322_export_sp_to_c)
   KLMA_80322_sp [endoplasmic reticulum] → KLMA 80322 sp [cytoplasm]

13979. KLMA_80322_OG_M1_Survaliancecplx formation of misfoled protein_Yos9p_Hrd1p_Hrd3p (KLMA_80322_ERADL_sec_Sbh1p_Sss1p_Ssh1p_Cdc48p_Ubx2p_Ufd1p_Npl4p_complex)
   8 Ubiquitin for Transfer [cytoplasm] + KLMA_80322_OG_M1_misf_G5 [endoplasmic reticulum] → 8 Ubiquitin [cytoplasm] + KLMA 80322 OG M1 misf G6 [cytoplasm]

13980. KLMA 80322 OG M1 ERAD sec Dsk2p Rad23p Png1p Uba1p complex (KLMA_80322_ERAD7B_sec_Dsk2p_Rad23p_Png1p_Uba1p_complex)
   KLMA 80322 OG M1 misf G6 [cytoplasm] → D-mannose [endoplasmic reticulum] + KLMA 80322 misfolding [cytoplasm]

13981. KLMA 80322 OG M1 GOG G2 mature transportFromGolgiToOthercompartment (KLMA_80322_transportFromGolgiToOthercompartment)
   KLMA 80322 OG M1 GOG G2 mature[Golgi] [Golgi] → KLMA 80322 folding [mitochondrion]

13982. r_0175_5_complex_formation
   KLMA 80322 folding [mitochondrion] → r 0175 5 complex [cytoplasm]

13983. r_1223_1_complex_formation
   KLMA 80322 folding [mitochondrion] → r 1223 1 complex [cytoplasm]

13984. r_1225_1_complex_formation
   KLMA 80322 folding [mitochondrion] → r 1225 1 complex [cytoplasm]

13985. r_1227_1_complex_formation
   KLMA 80322 folding [mitochondrion] → r 1227 1 complex [cytoplasm]

13986. r_1229_1_complex_formation
   KLMA 80322 folding [mitochondrion] → r 1229 1 complex [cytoplasm]

13987. r_1231_1_complex_formation
   KLMA 80322 folding [mitochondrion] → r 1231 1 complex [cytoplasm]

13988. r_1280_1_complex_formation
   KLMA 80322 folding [mitochondrion] → r 1280 1 complex [cytoplasm]

13989. r_1287_1_complex_formation
   KLMA 80322 folding [mitochondrion] → r 1287 1 complex [cytoplasm]

13990. r_1290_1_complex_formation
   KLMA 80322 folding [mitochondrion] → r 1290 1 complex [cytoplasm]

13991. r_1302_1_complex_formation
   KLMA 80322 folding [mitochondrion] → r 1302 1 complex [cytoplasm]

13992. Importing KLMA_80336 into m (KLMA_80336_importing_m)
   KLMA 80336 peptide [cytoplasm] → KLMA 80336 peptide [mitochondrion]

13993. export KLMA_80336 subunit from m (KLMA_80336_subunit_export_m)
   KLMA 80336 subunit [mitochondrion] → KLMA 80336 subunit [cytoplasm]

13994. KLMA_80337_Post_translation_PSTB_sec_Get1_Get2_complex
   KLMA 80337 translocate 2 [cytoplasm] → KLMA_80337 [endoplasmic reticulum]

13995. KLMA 80337 GPI G6 ERADM sec Sbh1p Sss1p Ssh1p Cdc48p Ubx2p Ufd1p Npl4p complex (KLMA_80337_ERADM_sec_Sbh1p_Sss1p_Ssh1p_Cdc48p_Ubx2p_Ufd1p_Npl4p_complex)
   8 Ubiquitin for Transfer [cytoplasm] + KLMA_80337_GPI_G6_misf_G5 [endoplasmic reticulum] → 8 Ubiquitin [cytoplasm] + KLMA 80337 GPI G6 misf G6 [cytoplasm]

13996. KLMA 80337 GPI G6 mature GLER COPI formation Arf1p Gea1p Gea2p Rer1p Erd2p Cop1p Sec26p Sec27p Sec21p Ret2p Sec28p Ret3p (KLMA_80337_GLER_COPI_formation_sec_Arf1p_Gea1p_Gea2p_Rer1p_Erd2p_Cop1p_Sec26p_Sec27p_Sec21p_Ret2p_Sec28p_Ret3p_complex)
   2 H2O [cytoplasm] + 2 GTP [cytoplasm] + KLMA 80337 GPI G6 mature[Golgi] [Golgi] → 2 H+ [cytoplasm] + 2 phosphate [cytoplasm] + 2 GDP [cytoplasm] + KLMA 80337 GPI G6 mature COPI G1 [cytoplasm]

13997. KLMA 80337 GPI G6 mature GLER COPI uncoating and fission Rer1p Ret2p Cop1p Sec27p Sec21p Bet1p (KLMA_80337_GLER_COPI_uncoating_and_fission_sec_Rer1p_Ret2p_Cop1p_Sec27p_Sec21p_Bet1p_complex)
   KLMA 80337 GPI G6 mature COPI G1 [cytoplasm] → KLMA_80337_mature [endoplasmic reticulum]

13998. KLMA_80337_GPI_G6_mature_GLER3_final demand (KLMA_80337_GLER3_Final_demand)
   KLMA_80337_mature [endoplasmic reticulum] → KLMA_80337_folding [endoplasmic reticulum membrane]

13999. r_1223_8_complex_formation
   KLMA_80337_folding [endoplasmic reticulum membrane] → r 1223 8 complex [cytoplasm]

14000. r_1225_8_complex_formation
   KLMA_80337_folding [endoplasmic reticulum membrane] → r 1225 8 complex [cytoplasm]

14001. r_1227_7_complex_formation
   KLMA_80337_folding [endoplasmic reticulum membrane] → r 1227 7 complex [cytoplasm]

14002. r_1229_7_complex_formation
   KLMA_80337_folding [endoplasmic reticulum membrane] → r 1229 7 complex [cytoplasm]

14003. r_1231_7_complex_formation
   KLMA_80337_folding [endoplasmic reticulum membrane] → r 1231 7 complex [cytoplasm]

14004. r_1280_7_complex_formation
   KLMA_80337_folding [endoplasmic reticulum membrane] → r 1280 7 complex [cytoplasm]

14005. r_1287_7_complex_formation
   KLMA_80337_folding [endoplasmic reticulum membrane] → r 1287 7 complex [cytoplasm]

14006. r_1290_7_complex_formation
   KLMA_80337_folding [endoplasmic reticulum membrane] → r 1290 7 complex [cytoplasm]

14007. r_1300_6_complex_formation
   KLMA_80337_folding [endoplasmic reticulum membrane] → r 1300 6 complex [cytoplasm]

14008. r_1302_7_complex_formation
   KLMA_80337_folding [endoplasmic reticulum membrane] → r 1302 7 complex [cytoplasm]

14009. Importing KLMA_80375 into m (KLMA_80375_importing_m)
   KLMA 80375 peptide [cytoplasm] → KLMA 80375 peptide [mitochondrion]

14010. export KLMA_80375 subunit from m (KLMA_80375_subunit_export_m)
   KLMA 80375 subunit [mitochondrion] → KLMA 80375 subunit [cytoplasm]

14011. KLMA_80379 Signal peptidase (KLMA_80379_co_translation_TC_sec_SPC_complex)
   H2O [cytoplasm] + KLMA 80379 translocate 3 [cytoplasm] → KLMA_80379 [endoplasmic reticulum] + KLMA_80379_sp [endoplasmic reticulum]

14012. KLMA_80379_ERNG_NG_OSTC_complex ER N-glycosylation (KLMA_80379_ERNG_NG_sec_OSTC_complex)
   Glucose(3)Mannose(9)GlucoseNAc(2)-PP-dolichol [endoplasmic reticulum] + KLMA_80379 [endoplasmic reticulum] → dolichyl phosphate[endoplasmic reticulum] + KLMA_80379_G3M9 [endoplasmic reticulum]

14013. KLMA_80379_export sp to cytosol (KLMA_80379_export_sp_to_c)
   KLMA_80379_sp [endoplasmic reticulum] → KLMA 80379 sp [cytoplasm]

14014. KLMA 80379 M9 ERADM sec Sbh1p Sss1p Ssh1p Cdc48p Ubx2p Ufd1p Npl4p complex (KLMA_80379_ERADM_sec_Sbh1p_Sss1p_Ssh1p_Cdc48p_Ubx2p_Ufd1p_Npl4p_complex)
   8 Ubiquitin for Transfer [cytoplasm] + KLMA_80379_M9_misf_G5 [endoplasmic reticulum] → 8 Ubiquitin [cytoplasm] + KLMA 80379 M9 misf G6 [cytoplasm]

14015. KLMA 80379 M9 ERAD sec Dsk2p Rad23p Png1p Uba1p complex (KLMA_80379_ERAD7A_sec_Dsk2p_Rad23p_Png1p_Uba1p_complex)
   KLMA 80379 M9 misf G6 [cytoplasm] → 2 N-acetyl-alpha-D-glucosamine 1-phosphate [cytoplasm] + 7 D-mannose [endoplasmic reticulum] + KLMA 80379 misfolding [cytoplasm]

14016. KLMA 80379 M8 GNG G4 mature GLER COPI formation Arf1p Gea1p Gea2p Rer1p Erd2p Cop1p Sec26p Sec27p Sec21p Ret2p Sec28p Ret3p (KLMA_80379_GLER_COPI_formation_sec_Arf1p_Gea1p_Gea2p_Rer1p_Erd2p_Cop1p_Sec26p_Sec27p_Sec21p_Ret2p_Sec28p_Ret3p_complex)
   2 H2O [cytoplasm] + 2 GTP [cytoplasm] + KLMA 80379 M8 GNG G4 mature[Golgi] [Golgi] → 2 H+ [cytoplasm] + 2 phosphate [cytoplasm] + 2 GDP [cytoplasm] + KLMA 80379 M8 GNG G4 mature COPI G1 [cytoplasm]

14017. KLMA 80379 M8 GNG G4 mature GLER COPI uncoating and fission Rer1p Ret2p Cop1p Sec27p Sec21p Bet1p (KLMA_80379_GLER_COPI_uncoating_and_fission_sec_Rer1p_Ret2p_Cop1p_Sec27p_Sec21p_Bet1p_complex)
   KLMA 80379 M8 GNG G4 mature COPI G1 [cytoplasm] → KLMA_80379_mature [endoplasmic reticulum]

14018. KLMA_80379_M8_GNG_G4_mature_GLER3_final demand (KLMA_80379_GLER3_Final_demand)
   KLMA_80379_mature [endoplasmic reticulum] → KLMA_80379_folding [endoplasmic reticulum membrane]

14019. r_0886_fwd_complex_formation
   KLMA_80379_folding [endoplasmic reticulum membrane] → r 0886 fwd complex [cytoplasm]

14020. r_0886_rvs_complex_formation
   KLMA_80379_folding [endoplasmic reticulum membrane] → r 0886 rvs complex [cytoplasm]

14021. r_0887_fwd_complex_formation
   KLMA_80379_folding [endoplasmic reticulum membrane] → r 0887 fwd complex [cytoplasm]

14022. r_0887_rvs_complex_formation
   KLMA_80379_folding [endoplasmic reticulum membrane] → r 0887 rvs complex [cytoplasm]

14023. KLMA_80389_Post_translation_PSTA_sec_BIP_NEFS_complex
   14 ATP [cytoplasm] + 14 H2O [cytoplasm] + KLMA 80389 translocate 3 [cytoplasm] → 14 H+ [cytoplasm] + 14 ADP [cytoplasm] + 14 phosphate [cytoplasm] + KLMA_80389 [endoplasmic reticulum]

14024. KLMA_80389_Survaliancecplx formation of misfoled protein_Yos9p_Hrd1p_Hrd3p (KLMA_80389_ERADL_sec_Sbh1p_Sss1p_Ssh1p_Cdc48p_Ubx2p_Ufd1p_Npl4p_complex)
   8 Ubiquitin for Transfer [cytoplasm] + KLMA_80389_misf_G5 [endoplasmic reticulum] → 8 Ubiquitin [cytoplasm] + KLMA 80389 misf G6 [cytoplasm]

14025. KLMA 80389 mature LDSV Arf1p Sec3p Sec5p Sec6p Sec8p Sec10p Sec15p Exo70p Exo84p Sec4p Chc1p Clc1p (KLMA_80389_LDSV_sec_Arf1p_Sec3p_Sec5p_Sec6p_Sec8p_Sec10p_Sec15p_Exo70p_Exo84p_Sec4p_Chc1p_Clc1p_complex)
   H2O [cytoplasm] + GTP [cytoplasm] + KLMA 80389 mature[Golgi] [Golgi] → H+ [cytoplasm] + phosphate [cytoplasm] + GDP [cytoplasm] + KLMA_80389_folding [cell envelope]

14026. r_1321_5_fwd_complex_formation
   KLMA_80389_folding [cell envelope] → r 1321 5 fwd complex [cytoplasm]

14027. r_1321_5_rvs_complex_formation
   KLMA_80389_folding [cell envelope] → r 1321 5 rvs complex [cytoplasm]

14028. r_1323_5_fwd_complex_formation
   KLMA_80389_folding [cell envelope] → r 1323 5 fwd complex [cytoplasm]

14029. r_1323_5_rvs_complex_formation
   KLMA_80389_folding [cell envelope] → r 1323 5 rvs complex [cytoplasm]

14030. r_1324_5_fwd_complex_formation
   KLMA_80389_folding [cell envelope] → r 1324 5 fwd complex [cytoplasm]

14031. r_1324_5_rvs_complex_formation
   KLMA_80389_folding [cell envelope] → r 1324 5 rvs complex [cytoplasm]

14032. r_1326_5_fwd_complex_formation
   KLMA_80389_folding [cell envelope] → r 1326 5 fwd complex [cytoplasm]

14033. r_1326_5_rvs_complex_formation
   KLMA_80389_folding [cell envelope] → r 1326 5 rvs complex [cytoplasm]

14034. r_1331_5_fwd_complex_formation
   KLMA_80389_folding [cell envelope] → r 1331 5 fwd complex [cytoplasm]

14035. r_1331_5_rvs_complex_formation
   KLMA_80389_folding [cell envelope] → r 1331 5 rvs complex [cytoplasm]

14036. r_1334_5_fwd_complex_formation
   KLMA_80389_folding [cell envelope] → r 1334 5 fwd complex [cytoplasm]

14037. r_1334_5_rvs_complex_formation
   KLMA_80389_folding [cell envelope] → r 1334 5 rvs complex [cytoplasm]

14038. r_1335_5_fwd_complex_formation
   KLMA_80389_folding [cell envelope] → r 1335 5 fwd complex [cytoplasm]

14039. r_1335_5_rvs_complex_formation
   KLMA_80389_folding [cell envelope] → r 1335 5 rvs complex [cytoplasm]

14040. r_1336_5_fwd_complex_formation
   KLMA_80389_folding [cell envelope] → r 1336 5 fwd complex [cytoplasm]

14041. r_1336_5_rvs_complex_formation
   KLMA_80389_folding [cell envelope] → r 1336 5 rvs complex [cytoplasm]

14042. r_1337_5_fwd_complex_formation
   KLMA_80389_folding [cell envelope] → r 1337 5 fwd complex [cytoplasm]

14043. r_1337_5_rvs_complex_formation
   KLMA_80389_folding [cell envelope] → r 1337 5 rvs complex [cytoplasm]

14044. r_1338_5_fwd_complex_formation
   KLMA_80389_folding [cell envelope] → r 1338 5 fwd complex [cytoplasm]

14045. r_1338_5_rvs_complex_formation
   KLMA_80389_folding [cell envelope] → r 1338 5 rvs complex [cytoplasm]

14046. r_1339_5_fwd_complex_formation
   KLMA_80389_folding [cell envelope] → r 1339 5 fwd complex [cytoplasm]

14047. r_1339_5_rvs_complex_formation
   KLMA_80389_folding [cell envelope] → r 1339 5 rvs complex [cytoplasm]

14048. r_1343_5_fwd_complex_formation
   KLMA_80389_folding [cell envelope] → r 1343 5 fwd complex [cytoplasm]

14049. r_1343_5_rvs_complex_formation
   KLMA_80389_folding [cell envelope] → r 1343 5 rvs complex [cytoplasm]

14050. r_1344_5_fwd_complex_formation
   KLMA_80389_folding [cell envelope] → r 1344 5 fwd complex [cytoplasm]

14051. r_1344_5_rvs_complex_formation
   KLMA_80389_folding [cell envelope] → r 1344 5 rvs complex [cytoplasm]

14052. r_1350_5_fwd_complex_formation
   KLMA_80389_folding [cell envelope] → r 1350 5 fwd complex [cytoplasm]

14053. r_1350_5_rvs_complex_formation
   KLMA_80389_folding [cell envelope] → r 1350 5 rvs complex [cytoplasm]

14054. r_1355_5_fwd_complex_formation
   KLMA_80389_folding [cell envelope] → r 1355 5 fwd complex [cytoplasm]

14055. r_1355_5_rvs_complex_formation
   KLMA_80389_folding [cell envelope] → r 1355 5 rvs complex [cytoplasm]

14056. r_1380_5_fwd_complex_formation
   KLMA_80389_folding [cell envelope] → r 1380 5 fwd complex [cytoplasm]

14057. r_1380_5_rvs_complex_formation
   KLMA_80389_folding [cell envelope] → r 1380 5 rvs complex [cytoplasm]

14058. r_1381_5_fwd_complex_formation
   KLMA_80389_folding [cell envelope] → r 1381 5 fwd complex [cytoplasm]

14059. r_1381_5_rvs_complex_formation
   KLMA_80389_folding [cell envelope] → r 1381 5 rvs complex [cytoplasm]

14060. r_1382_6_fwd_complex_formation
   KLMA_80389_folding [cell envelope] → r 1382 6 fwd complex [cytoplasm]

14061. r_1382_6_rvs_complex_formation
   KLMA_80389_folding [cell envelope] → r 1382 6 rvs complex [cytoplasm]

14062. r_1383_1_fwd_complex_formation
   KLMA_80389_folding [cell envelope] → r 1383 1 fwd complex [cytoplasm]

14063. r_1383_1_rvs_complex_formation
   KLMA_80389_folding [cell envelope] → r 1383 1 rvs complex [cytoplasm]

14064. r_1390_5_fwd_complex_formation
   KLMA_80389_folding [cell envelope] → r 1390 5 fwd complex [cytoplasm]

14065. r_1390_5_rvs_complex_formation
   KLMA_80389_folding [cell envelope] → r 1390 5 rvs complex [cytoplasm]

14066. r_1392_5_fwd_complex_formation
   KLMA_80389_folding [cell envelope] → r 1392 5 fwd complex [cytoplasm]

14067. r_1392_5_rvs_complex_formation
   KLMA_80389_folding [cell envelope] → r 1392 5 rvs complex [cytoplasm]

14068. r_1395_5_fwd_complex_formation
   KLMA_80389_folding [cell envelope] → r 1395 5 fwd complex [cytoplasm]

14069. r_1395_5_rvs_complex_formation
   KLMA_80389_folding [cell envelope] → r 1395 5 rvs complex [cytoplasm]

14070. r_1398_5_fwd_complex_formation
   KLMA_80389_folding [cell envelope] → r 1398 5 fwd complex [cytoplasm]

14071. r_1398_5_rvs_complex_formation
   KLMA_80389_folding [cell envelope] → r 1398 5 rvs complex [cytoplasm]

14072. r_1426_5_fwd_complex_formation
   KLMA_80389_folding [cell envelope] → r 1426 5 fwd complex [cytoplasm]

14073. r_1426_5_rvs_complex_formation
   KLMA_80389_folding [cell envelope] → r 1426 5 rvs complex [cytoplasm]

14074. r_1434_5_fwd_complex_formation
   KLMA_80389_folding [cell envelope] → r 1434 5 fwd complex [cytoplasm]

14075. r_1434_5_rvs_complex_formation
   KLMA_80389_folding [cell envelope] → r 1434 5 rvs complex [cytoplasm]

14076. Importing KLMA_80395 into m (KLMA_80395_importing_m)
   KLMA 80395 peptide [cytoplasm] → KLMA 80395 peptide [mitochondrion]

14077. export KLMA_80395 subunit from m (KLMA_80395_subunit_export_m)
   KLMA 80395 subunit [mitochondrion] → KLMA 80395 subunit [cytoplasm]

14078. Importing KLMA_80408 into mm (KLMA_80408_importing_mm)
   KLMA 80408 peptide [cytoplasm] → KLMA_80408_peptide [mitochondrial membrane]

14079. export KLMA_80408 subunit from mm (KLMA_80408_subunit_export_mm)
   KLMA_80408_subunit [mitochondrial membrane] → KLMA 80408 subunit [cytoplasm]

14080. KLMA_80411_Post_translation_PSTA_sec_BIP_NEFS_complex
   14 ATP [cytoplasm] + 14 H2O [cytoplasm] + KLMA 80411 translocate 3 [cytoplasm] → 14 H+ [cytoplasm] + 14 ADP [cytoplasm] + 14 phosphate [cytoplasm] + KLMA_80411 [endoplasmic reticulum]

14081. KLMA_80411_Survaliancecplx formation of misfoled protein_Yos9p_Hrd1p_Hrd3p (KLMA_80411_ERADL_sec_Sbh1p_Sss1p_Ssh1p_Cdc48p_Ubx2p_Ufd1p_Npl4p_complex)
   8 Ubiquitin for Transfer [cytoplasm] + KLMA_80411_misf_G5 [endoplasmic reticulum] → 8 Ubiquitin [cytoplasm] + KLMA 80411 misf G6 [cytoplasm]

14082. KLMA 80411 mature LDSV Arf1p Sec3p Sec5p Sec6p Sec8p Sec10p Sec15p Exo70p Exo84p Sec4p Chc1p Clc1p (KLMA_80411_LDSV_sec_Arf1p_Sec3p_Sec5p_Sec6p_Sec8p_Sec10p_Sec15p_Exo70p_Exo84p_Sec4p_Chc1p_Clc1p_complex)
   H2O [cytoplasm] + GTP [cytoplasm] + KLMA 80411 mature[Golgi] [Golgi] → H+ [cytoplasm] + phosphate [cytoplasm] + GDP [cytoplasm] + KLMA_80411_folding [cell envelope]

14083. r_1616_fwd_complex_formation
   KLMA_80411_folding [cell envelope] → r 1616 fwd complex [cytoplasm]

14084. r_1616_rvs_complex_formation
   KLMA_80411_folding [cell envelope] → r 1616 rvs complex [cytoplasm]

14085. KLMA_80415 Signal peptidase (KLMA_80415_co_translation_TC_sec_SPC_complex)
   H2O [cytoplasm] + KLMA 80415 translocate 3 [cytoplasm] → KLMA_80415 [endoplasmic reticulum] + KLMA_80415_sp [endoplasmic reticulum]

14086. KLMA_80415_ERNG_NG_OSTC_complex ER N-glycosylation (KLMA_80415_ERNG_NG_sec_OSTC_complex)
   8 Glucose(3)Mannose(9)GlucoseNAc(2)-PP-dolichol [endoplasmic reticulum] + KLMA_80415 [endoplasmic reticulum] → 8 dolichyl phosphate[endoplasmic reticulum] + KLMA_80415_G3M9 [endoplasmic reticulum]

14087. KLMA_80415_export sp to cytosol (KLMA_80415_export_sp_to_c)
   KLMA_80415_sp [endoplasmic reticulum] → KLMA 80415 sp [cytoplasm]

14088. KLMA_80415_M9_Survaliancecplx formation of misfoled protein_Yos9p_Hrd1p_Hrd3p (KLMA_80415_ERADL_sec_Sbh1p_Sss1p_Ssh1p_Cdc48p_Ubx2p_Ufd1p_Npl4p_complex)
   8 Ubiquitin for Transfer [cytoplasm] + KLMA_80415_M9_misf_G5 [endoplasmic reticulum] → 8 Ubiquitin [cytoplasm] + KLMA 80415 M9 misf G6 [cytoplasm]

14089. KLMA 80415 M9 ERAD sec Dsk2p Rad23p Png1p Uba1p complex (KLMA_80415_ERAD7A_sec_Dsk2p_Rad23p_Png1p_Uba1p_complex)
   KLMA 80415 M9 misf G6 [cytoplasm] → 16 N-acetyl-alpha-D-glucosamine 1-phosphate [cytoplasm] + 56 D-mannose [endoplasmic reticulum] + KLMA 80415 misfolding [cytoplasm]

14090. KLMA 80415 M8 GNG G4 mature LDSV Arf1p Sec3p Sec5p Sec6p Sec8p Sec10p Sec15p Exo70p Exo84p Sec4p Chc1p Clc1p (KLMA_80415_LDSV_sec_Arf1p_Sec3p_Sec5p_Sec6p_Sec8p_Sec10p_Sec15p_Exo70p_Exo84p_Sec4p_Chc1p_Clc1p_complex)
   H2O [cytoplasm] + GTP [cytoplasm] + KLMA 80415 M8 GNG G4 mature[Golgi] [Golgi] → H+ [cytoplasm] + phosphate [cytoplasm] + GDP [cytoplasm] + KLMA_80415_folding [cell envelope]

14091. r_1243_9_complex_formation
   KLMA_80415_folding [cell envelope] → r 1243 9 complex [cytoplasm]

14092. r_1256_10_complex_formation
   KLMA_80415_folding [cell envelope] → r 1256 10 complex [cytoplasm]

14093. r_1297_9_complex_formation
   KLMA_80415_folding [cell envelope] → r 1297 9 complex [cytoplasm]

14094. KLMA_80416_Post_translation_PSTA_sec_BIP_NEFS_complex
   13 ATP [cytoplasm] + 13 H2O [cytoplasm] + KLMA 80416 translocate 3 [cytoplasm] → 13 H+ [cytoplasm] + 13 ADP [cytoplasm] + 13 phosphate [cytoplasm] + KLMA_80416 [endoplasmic reticulum]

14095. KLMA_80416_Survaliancecplx formation of misfoled protein_Yos9p_Hrd1p_Hrd3p (KLMA_80416_ERADL_sec_Sbh1p_Sss1p_Ssh1p_Cdc48p_Ubx2p_Ufd1p_Npl4p_complex)
   8 Ubiquitin for Transfer [cytoplasm] + KLMA_80416_misf_G5 [endoplasmic reticulum] → 8 Ubiquitin [cytoplasm] + KLMA 80416 misf G6 [cytoplasm]

14096. KLMA 80416 mature LDSV Arf1p Sec3p Sec5p Sec6p Sec8p Sec10p Sec15p Exo70p Exo84p Sec4p Chc1p Clc1p (KLMA_80416_LDSV_sec_Arf1p_Sec3p_Sec5p_Sec6p_Sec8p_Sec10p_Sec15p_Exo70p_Exo84p_Sec4p_Chc1p_Clc1p_complex)
   H2O [cytoplasm] + GTP [cytoplasm] + KLMA 80416 mature[Golgi] [Golgi] → H+ [cytoplasm] + phosphate [cytoplasm] + GDP [cytoplasm] + KLMA_80416_folding [cell envelope]

14097. r_1354_20_complex_formation
   KLMA_80416_folding [cell envelope] → r 1354 20 complex [cytoplasm]

14098. r_1356_18_complex_formation
   KLMA_80416_folding [cell envelope] → r 1356 18 complex [cytoplasm]

14099. r_1357_21_complex_formation
   KLMA_80416_folding [cell envelope] → r 1357 21 complex [cytoplasm]

14100. r_1361_20_complex_formation
   KLMA_80416_folding [cell envelope] → r 1361 20 complex [cytoplasm]

14101. r_1363_21_complex_formation
   KLMA_80416_folding [cell envelope] → r 1363 21 complex [cytoplasm]

14102. r_1364_19_complex_formation
   KLMA_80416_folding [cell envelope] → r 1364 19 complex [cytoplasm]

14103. r_1365_20_complex_formation
   KLMA_80416_folding [cell envelope] → r 1365 20 complex [cytoplasm]

14104. r_1367_21_complex_formation
   KLMA_80416_folding [cell envelope] → r 1367 21 complex [cytoplasm]

14105. r_1368_19_complex_formation
   KLMA_80416_folding [cell envelope] → r 1368 19 complex [cytoplasm]

14106. r_1369_20_complex_formation
   KLMA_80416_folding [cell envelope] → r 1369 20 complex [cytoplasm]

14107. r_1371_20_complex_formation
   KLMA_80416_folding [cell envelope] → r 1371 20 complex [cytoplasm]

14108. r_1373_20_complex_formation
   KLMA_80416_folding [cell envelope] → r 1373 20 complex [cytoplasm]

14109. r_1375_20_complex_formation
   KLMA_80416_folding [cell envelope] → r 1375 20 complex [cytoplasm]

14110. r_1376_19_complex_formation
   KLMA_80416_folding [cell envelope] → r 1376 19 complex [cytoplasm]

14111. r_1377_21_complex_formation
   KLMA_80416_folding [cell envelope] → r 1377 21 complex [cytoplasm]

14112. r_1378_21_complex_formation
   KLMA_80416_folding [cell envelope] → r 1378 21 complex [cytoplasm]

14113. r_1379_20_complex_formation
   KLMA_80416_folding [cell envelope] → r 1379 20 complex [cytoplasm]

14114. r_1451_10_fwd_complex_formation
   KLMA_80416_folding [cell envelope] → r 1451 10 fwd complex [cytoplasm]

14115. r_1451_10_rvs_complex_formation
   KLMA_80416_folding [cell envelope] → r 1451 10 rvs complex [cytoplasm]

14116. r_1452_14_fwd_complex_formation
   KLMA_80416_folding [cell envelope] → r 1452 14 fwd complex [cytoplasm]

14117. r_1452_14_rvs_complex_formation
   KLMA_80416_folding [cell envelope] → r 1452 14 rvs complex [cytoplasm]

14118. r_1454_5_fwd_complex_formation
   KLMA_80416_folding [cell envelope] → r 1454 5 fwd complex [cytoplasm]

14119. r_1454_5_rvs_complex_formation
   KLMA_80416_folding [cell envelope] → r 1454 5 rvs complex [cytoplasm]

14120. r_1456_5_fwd_complex_formation
   KLMA_80416_folding [cell envelope] → r 1456 5 fwd complex [cytoplasm]

14121. r_1456_5_rvs_complex_formation
   KLMA_80416_folding [cell envelope] → r 1456 5 rvs complex [cytoplasm]

14122. r_1458_16_fwd_complex_formation
   KLMA_80416_folding [cell envelope] → r 1458 16 fwd complex [cytoplasm]

14123. r_1458_16_rvs_complex_formation
   KLMA_80416_folding [cell envelope] → r 1458 16 rvs complex [cytoplasm]

14124. r_1459_17_fwd_complex_formation
   KLMA_80416_folding [cell envelope] → r 1459 17 fwd complex [cytoplasm]

14125. r_1459_17_rvs_complex_formation
   KLMA_80416_folding [cell envelope] → r 1459 17 rvs complex [cytoplasm]

14126. r_1462_8_fwd_complex_formation
   KLMA_80416_folding [cell envelope] → r 1462 8 fwd complex [cytoplasm]

14127. r_1462_8_rvs_complex_formation
   KLMA_80416_folding [cell envelope] → r 1462 8 rvs complex [cytoplasm]

14128. r_1463_8_fwd_complex_formation
   KLMA_80416_folding [cell envelope] → r 1463 8 fwd complex [cytoplasm]

14129. r_1463_8_rvs_complex_formation
   KLMA_80416_folding [cell envelope] → r 1463 8 rvs complex [cytoplasm]

14130. r_1470_8_fwd_complex_formation
   KLMA_80416_folding [cell envelope] → r 1470 8 fwd complex [cytoplasm]

14131. r_1470_8_rvs_complex_formation
   KLMA_80416_folding [cell envelope] → r 1470 8 rvs complex [cytoplasm]

14132. r_1471_17_fwd_complex_formation
   KLMA_80416_folding [cell envelope] → r 1471 17 fwd complex [cytoplasm]

14133. r_1471_17_rvs_complex_formation
   KLMA_80416_folding [cell envelope] → r 1471 17 rvs complex [cytoplasm]

14134. r_1472_17_fwd_complex_formation
   KLMA_80416_folding [cell envelope] → r 1472 17 fwd complex [cytoplasm]

14135. r_1472_17_rvs_complex_formation
   KLMA_80416_folding [cell envelope] → r 1472 17 rvs complex [cytoplasm]

14136. r_1473_16_fwd_complex_formation
   KLMA_80416_folding [cell envelope] → r 1473 16 fwd complex [cytoplasm]

14137. r_1473_16_rvs_complex_formation
   KLMA_80416_folding [cell envelope] → r 1473 16 rvs complex [cytoplasm]

14138. r_1474_16_fwd_complex_formation
   KLMA_80416_folding [cell envelope] → r 1474 16 fwd complex [cytoplasm]

14139. r_1474_16_rvs_complex_formation
   KLMA_80416_folding [cell envelope] → r 1474 16 rvs complex [cytoplasm]

14140. r_1501_3_fwd_complex_formation
   KLMA_80416_folding [cell envelope] → r 1501 3 fwd complex [cytoplasm]

14141. r_1501_3_rvs_complex_formation
   KLMA_80416_folding [cell envelope] → r 1501 3 rvs complex [cytoplasm]

14142. r_1662_complex_formation
   KLMA_80416_folding [cell envelope] → r 1662 complex [cytoplasm]

14143. KLMA_80427_Post_translation_PSTA_sec_BIP_NEFS_complex
   13 ATP [cytoplasm] + 13 H2O [cytoplasm] + KLMA 80427 translocate 3 [cytoplasm] → 13 H+ [cytoplasm] + 13 ADP [cytoplasm] + 13 phosphate [cytoplasm] + KLMA_80427 [endoplasmic reticulum]

14144. KLMA_80427_Survaliancecplx formation of misfoled protein_Yos9p_Hrd1p_Hrd3p (KLMA_80427_ERADL_sec_Sbh1p_Sss1p_Ssh1p_Cdc48p_Ubx2p_Ufd1p_Npl4p_complex)
   8 Ubiquitin for Transfer [cytoplasm] + KLMA_80427_misf_G5 [endoplasmic reticulum] → 8 Ubiquitin [cytoplasm] + KLMA 80427 misf G6 [cytoplasm]

14145. KLMA 80427 mature LDSV Arf1p Sec3p Sec5p Sec6p Sec8p Sec10p Sec15p Exo70p Exo84p Sec4p Chc1p Clc1p (KLMA_80427_LDSV_sec_Arf1p_Sec3p_Sec5p_Sec6p_Sec8p_Sec10p_Sec15p_Exo70p_Exo84p_Sec4p_Chc1p_Clc1p_complex)
   H2O [cytoplasm] + GTP [cytoplasm] + KLMA 80427 mature[Golgi] [Golgi] → H+ [cytoplasm] + phosphate [cytoplasm] + GDP [cytoplasm] + KLMA_80427_folding [cell envelope]

14146. r_1320_5_complex_formation
   KLMA_80427_folding [cell envelope] → r 1320 5 complex [cytoplasm]

14147. r_1329_5_complex_formation
   KLMA_80427_folding [cell envelope] → r 1329 5 complex [cytoplasm]

14148. r_1351_5_complex_formation
   KLMA_80427_folding [cell envelope] → r 1351 5 complex [cytoplasm]

14149. r_1386_5_complex_formation
   KLMA_80427_folding [cell envelope] → r 1386 5 complex [cytoplasm]

14150. r_1387_5_complex_formation
   KLMA_80427_folding [cell envelope] → r 1387 5 complex [cytoplasm]

14151. KLMA_90002 Signal peptidase (KLMA_90002_co_translation_TC_sec_SPC_complex)
   H2O [cytoplasm] + KLMA 90002 translocate 3 [cytoplasm] → KLMA_90002 [endoplasmic reticulum] + KLMA_90002_sp [endoplasmic reticulum]

14152. KLMA_90002_OG_EROG_Pmt2p_Pmt5p_Pmt1p_Pmt6p_Pmt4p_Pmt3p_complex ER O-glycosylation (KLMA_90002_OG_EROG_sec_Pmt2p_Pmt5p_Pmt1p_Pmt6p_Pmt4p_Pmt3p_complex)
   dolichyl D-mannosyl phosphate [endoplasmic reticulum] + KLMA_90002 [endoplasmic reticulum] → dolichyl phosphate[endoplasmic reticulum] + KLMA_90002_OG_M1 [endoplasmic reticulum]

14153. KLMA_90002_export sp to cytosol (KLMA_90002_export_sp_to_c)
   KLMA_90002_sp [endoplasmic reticulum] → KLMA 90002 sp [cytoplasm]

14154. KLMA_90002_OG_M1_Survaliancecplx formation of misfoled protein_Yos9p_Hrd1p_Hrd3p (KLMA_90002_ERADL_sec_Sbh1p_Sss1p_Ssh1p_Cdc48p_Ubx2p_Ufd1p_Npl4p_complex)
   8 Ubiquitin for Transfer [cytoplasm] + KLMA_90002_OG_M1_misf_G5 [endoplasmic reticulum] → 8 Ubiquitin [cytoplasm] + KLMA 90002 OG M1 misf G6 [cytoplasm]

14155. KLMA 90002 OG M1 ERAD sec Dsk2p Rad23p Png1p Uba1p complex (KLMA_90002_ERAD7B_sec_Dsk2p_Rad23p_Png1p_Uba1p_complex)
   KLMA 90002 OG M1 misf G6 [cytoplasm] → D-mannose [endoplasmic reticulum] + KLMA 90002 misfolding [cytoplasm]